A KEGG organism pathway
Organism: Cryptosporidium hominis (Eukaryotes > Protists > Alveolates > Apicomplexans)
Projected from a reference pathway through KEGG orthologs, so not all of it need apply to this organism.

[Reaction sequence 1 (genes listed for only part of it)]
1. UMP <=> UDP. Reaction R00158. No gene is listed for this step.
2. UDP <=> UTP. ATP + UDP <=> ADP + UTP (R00156, EC 2.7.4.6). Catalysed by nucleoside-diphosphate kinase: Chro.40219, Chro.50237.
3. UTP => CTP. ATP + UTP + Ammonia <=> ADP + Orthophosphate + CTP (R00571, EC 6.3.4.2). Catalysed by CTP synthase: Chro.50211. Alternatively: ATP + UTP + L-Glutamine + H2O <=> ADP + Orthophosphate + CTP + L-Glutamate (R00573, EC 6.3.4.2). Catalysed by CTP synthase: Chro.50211.
4. CTP <=> CDP. ATP + CDP <=> ADP + CTP (R00570, EC 2.7.4.6). Catalysed by nucleoside-diphosphate kinase: Chro.40219, Chro.50237.

[Reaction sequence 2 (genes listed for only part of it)]
1. Pantothenate => D-4'-Phosphopantothenate. ATP + Pantothenate <=> ADP + D-4'-Phosphopantothenate (R03018, EC 2.7.1.33). Catalysed by type II pantothenate kinase: Chro.70552, Chro.80038.
2. D-4'-Phosphopantothenate => (R)-4'-Phosphopantothenoyl-L-cysteine. ATP + D-4'-Phosphopantothenate + L-Cysteine <=> AMP + Diphosphate + (R)-4'-Phosphopantothenoyl-L-cysteine (R04230, EC 6.3.2.51). Catalysed by phosphopantothenate---cysteine ligase (ATP): Chro.40256.
3. (R)-4'-Phosphopantothenoyl-L-cysteine => Pantetheine 4'-phosphate. (R)-4'-Phosphopantothenoyl-L-cysteine <=> Pantetheine 4'-phosphate + CO2 (R03269, EC 4.1.1.36). Catalysed by phosphopantothenoylcysteine decarboxylase: Chro.30116.
4. Pantetheine 4'-phosphate => Dephospho-CoA. Reaction R03035. No gene is listed for this step.
5. Dephospho-CoA => CoA. ATP + Dephospho-CoA <=> ADP + CoA (R00130, EC 2.7.1.24). Catalysed by dephospho-CoA kinase: Chro.20045.

[Reaction sequence 3 (genes listed for only part of it)]
1. IMP => N6-(1,2-Dicarboxyethyl)-AMP. Reaction R01135. No gene is listed for this step.
2. N6-(1,2-Dicarboxyethyl)-AMP => AMP. Reaction R01083. No gene is listed for this step.
3. AMP => ADP. ATP + AMP <=> 2 ADP (R00127, EC 2.7.4.3). Catalysed by adenylate kinase: Chro.50037; adenylate kinase: Chro.30373.
4. ADP => ATP. ATP + NDP <=> ADP + Nucleoside triphosphate (R00331, EC 2.7.4.6). Catalysed by nucleoside-diphosphate kinase: Chro.40219, Chro.50237.

[Further reactions]
L-Glutamate => L-Glutamyl-tRNA(Glu). tRNA(Glu) + L-Glutamate + ATP <=> L-Glutamyl-tRNA(Glu) + Diphosphate + AMP (R05578, EC 6.1.1.17). Catalysed by glutamyl-tRNA synthetase: Chro.80098.
2-Methoxy-6-all-trans-polyprenyl-1,4-benzoquinol => 5-Methoxy-2-methyl-3-(all-trans-polyprenyl)benzene-1,4-diol. S-Adenosyl-L-methionine + 2-Methoxy-6-all-trans-polyprenyl-1,4-benzoquinol <=> S-Adenosyl-L-homocysteine + 5-Methoxy-2-methyl-3-(all-trans-polyprenyl)benzene-1,4-diol (R09737, EC 2.1.1.201). Catalysed by 2-methoxy-6-polyprenyl-1,4-benzoquinol methylase: Chro.10320.
2,5-Diamino-6-(5-phospho-D-ribitylamino)pyrimidin-4(3H)-one => 5-Amino-6-(5'-phospho-D-ribitylamino)uracil. 2,5-Diamino-6-(5-phospho-D-ribitylamino)pyrimidin-4(3H)-one + H2O <=> 5-Amino-6-(5'-phospho-D-ribitylamino)uracil + Ammonia (R09377). Catalysed by tRNA pseudouridine32 synthase / 2,5-diamino-6-(5-phospho-D-ribitylamino)-pyrimidin-4(3H)-one deaminase: Chro.20259.
3-Methoxy-4-hydroxy-5-polyprenylbenzoate => 2-Polyprenyl-6-methoxyphenol. 3-Methoxy-4-hydroxy-5-polyprenylbenzoate <=> 2-Polyprenyl-6-methoxyphenol + CO2 (R08772, EC 4.1.1.130). Catalysed by 4-hydroxy-3-methoxy-5-polyprenylbenzoate decarboxylase: Chro.10049.
D-Mannose 6-phosphate <=> D-Mannose 1-phosphate (R01818, EC 5.4.2.8). Catalysed by phosphomannomutase: Chro.40115, Chro.40116.
D-Mannose 1-phosphate => GDP-mannose. GTP + D-Mannose 1-phosphate <=> Diphosphate + GDP-mannose (R00885, EC 2.7.7.13). Catalysed by mannose-1-phosphate guanylyltransferase: Chro.20192.
Dihydrofolate <=> Tetrahydrofolate. Tetrahydrofolate + NAD+ <=> Dihydrofolate + NADH + H+ (R00936, EC 1.5.1.3). Catalysed by dihydrofolate reductase / thymidylate synthase: Chro.40506.
Dihydrofolate <=> Tetrahydrofolate. Tetrahydrofolate + NADP+ <=> Dihydrofolate + NADPH + H+ (R00939, EC 1.5.1.3). Catalysed by dihydrofolate reductase / thymidylate synthase: Chro.40506.
UDP-glucose => UDP-glucuronate. UDP-glucose + H2O + 2 NAD+ <=> UDP-glucuronate + 2 NADH + 2 H+ (R00286, EC 1.1.1.22). Catalysed by UDPglucose 6-dehydrogenase: Chro.80111.
Tetrahydrofolate => 5,10-Methylenetetrahydrofolate. 5,10-Methylenetetrahydrofolate + Glycine + H2O <=> Tetrahydrofolate + L-Serine (R00945, EC 2.1.2.1). Catalysed by glycine hydroxymethyltransferase: Chro.80302, Chro.80306.
7,8-Dihydroneopterin 3'-triphosphate => 7,8-Dihydroneopterin. 7,8-Dihydroneopterin 3'-triphosphate + 3 H2O <=> 7,8-Dihydroneopterin + 3 Orthophosphate (R04620, EC 3.1.3.1). Catalysed by alkaline phosphatase D: Chro.70170.
NAD+ => NADP+. ATP + NAD+ <=> ADP + NADP+ (R00104, EC 2.7.1.23). Catalysed by NAD+ kinase: Chro.80231.
Dihydrofolate <=> Folate. Dihydrofolate + NAD+ <=> Folate + NADH + H+ (R02235, EC 1.5.1.3). Catalysed by dihydrofolate reductase / thymidylate synthase: Chro.40506.
Folate => Tetrahydrofolate. Tetrahydrofolate + 2 NAD+ <=> Folate + 2 NADH + 2 H+ (R00937, EC 1.5.1.3). Catalysed by dihydrofolate reductase / thymidylate synthase: Chro.40506.
Folate => Tetrahydrofolate. Tetrahydrofolate + 2 NADP+ <=> Folate + 2 NADPH + 2 H+ (R00940, EC 1.5.1.3). Catalysed by dihydrofolate reductase / thymidylate synthase: Chro.40506.
Dihydrofolate <=> Folate. Dihydrofolate + NADP+ <=> Folate + NADPH + H+ (R02236, EC 1.5.1.3). Catalysed by dihydrofolate reductase / thymidylate synthase: Chro.40506.
L-Methionine => S-Adenosyl-L-methionine. Orthophosphate + Diphosphate + S-Adenosyl-L-methionine <=> ATP + L-Methionine + H2O (R00177, EC 2.5.1.6). Catalysed by S-adenosylmethionine synthetase: Chro.70301.
L-Cysteine => [Enzyme]-S-sulfanylcysteine. [Enzyme]-cysteine + L-Cysteine <=> [Enzyme]-S-sulfanylcysteine + L-Alanine (R07460, EC 2.8.1.7). Catalysed by cysteine desulfurase: Chro.40346.

The pathway described above: Biosynthesis of cofactors - Cryptosporidium hominis
KEGG pathway cho01240
Class: Pathway map
